Arginine and Proline Metabolism in Nitrosomonas europaea
Subsystem of iGC535_Toluene (abzuniga22/gem3), a genome-scale metabolic model of Nitrosomonas europaea. It holds 17 reactions and 15 genes.

1. Acetylornithine transaminase, EC 2.6.1.11
   N2-Acetyl-L-ornithine + 2-Oxoglutarate <-> N-Acetyl-L-glutamate 5-semialdehyde + L-Glutamate  (cytosol)
   Genes: ALW85_RS07530

2. N-acetyl-g-glutamyl-phosphate reductase, EC 1.2.1.38
   N-Acetyl-L-glutamate 5-semialdehyde + NADP+ + Phosphate <-> N-Acetyl-L-glutamyl 5-phosphate + H+ + NADPH  (cytosol)
   Genes: ALW85_RS07750

3. N-acetylglutamate synthase, EC 2.3.1.1
   Acetyl-CoA + L-Glutamate -> N-Acetyl-L-glutamate + CoA + H+  (cytosol)
   Genes: ALW85_RS04065

4. Acetylglutamate kinase, EC 2.7.2.8
   N-Acetyl-L-glutamate + ATP -> N-Acetyl-L-glutamyl 5-phosphate + ADP  (cytosol)
   Genes: ALW85_RS05240

5. Ornithine transacetylase, EC 2.3.1.35
   N2-Acetyl-L-ornithine + L-Glutamate <-> N-Acetyl-L-glutamate + Ornithine  (cytosol)
   Genes: ALW85_RS11565

6. Ornithine carbamoyltransferase, EC 2.1.3.3
   Carbamoyl phosphate + Ornithine <-> L-Citrulline + H+ + Phosphate  (cytosol)
   Genes: ALW85_RS07525

7. Glutamate 5-kinase, EC 2.7.2.11
   ATP + L-Glutamate -> ADP + L-Glutamate 5-phosphate  (cytosol)
   Genes: ALW85_RS06715

8. Glutamate-5-semialdehyde dehydrogenase, EC 1.2.1.41
   L-Glutamate 5-phosphate + H+ + NADPH -> L-Glutamate 5-semialdehyde + NADP+ + Phosphate  (cytosol)
   Genes: ALW85_RS11265

9. L-glutamate 5-semialdehyde dehydratase (spontaneous)
   L-Glutamate 5-semialdehyde <-> 1-Pyrroline-5-carboxylate + H+ + H2O  (cytosol)

10. Pyrroline-5-carboxylate reductase, EC 1.5.1.2
   1-Pyrroline-5-carboxylate + 2 H+ + NADPH -> NADP+ + L-Proline  (cytosol)
   Genes: ALW85_RS02080

11. Pyrroline-5-carboxylate reductase(nadh), EC 1.5.1.2, 1.5.99.8
   1-Pyrroline-5-carboxylate + 2 H+ + NADH -> NAD+ + L-Proline  (cytosol)
   Genes: ALW85_RS02080

12. Succinate-semialdehyde dehydrogenase (NAD), EC 1.2.1.16, 1.2.1.24
   H2O + NAD+ + Succinic semialdehyde -> 2 H+ + NADH + Succinate  (cytosol)
   Genes: ALW85_RS10410

13. Agmatinase, EC 3.5.3.11
   H2O + Agmatine -> Putrescine + Urea  (cytosol)
   Genes: ALW85_RS05945
   Note: Reaction included by getModelFromHomology

14. Putrescine Transaminase, EC 2.6.1.29, 2.6.1.82
   2-Oxoglutarate + Putrescine -> 4-Aminobutanal + L-Glutamate  (cytosol)
   Genes: ALW85_RS00750

15. Spermidine synthase, EC 2.5.1.16
   S-Adenosylmethioninamine + Putrescine -> 5-Methylthioadenosine + H+ + Spermidine  (cytosol)
   Genes: ALW85_RS01830

16. Aminopeptidase (pro-gly)
   H2O + L-Prolinylglycine -> Glycine + L-Proline  (cytosol)
   Genes: ALW85_RS02330 or ALW85_RS03285
   Note: Reaction included by getModelFromHomology

17. Succinate-semialdehyde dehydrogenase (NADP), EC 1.2.1.16, 1.2.1.79
   H2O + NADP+ + Succinic semialdehyde -> 2 H+ + NADPH + Succinate  (cytosol)
   Genes: ALW85_RS10410
   Note: Reaction included by getModelFromHomology

Genes: ALW85_RS05240, ALW85_RS04065, ALW85_RS07530, ALW85_RS07750, ALW85_RS11265, ALW85_RS06715, ALW85_RS07525, ALW85_RS11565, ALW85_RS02080, ALW85_RS00750, ALW85_RS01830, ALW85_RS10410, ALW85_RS05945, ALW85_RS02330, ALW85_RS03285